Glycerophospholipid metabolism in Psychroflexus torquis ATCC 700755
Subsystem of KBase model GCF_000153485.2, a genome-scale metabolic model of Psychroflexus torquis ATCC 700755. It holds 43 reactions and 8 genes.
The model file names no subsystems; reactions are grouped by the subsystem or pathway that their identifiers have in BiGG, VMH, KEGG or MetaCyc, so a group may be only a fragment of its pathway.

- H+ + Myristoyl-ACP + 1-tetradecanoyl-sn-glycerol 3-phosphate => ACP + 1,2-ditetradecanoyl-sn-glycerol 3-phosphate in the cytosol. 1-tetradecanoyl-sn-glycerol 3-phosphate O-acyltransferase (n-C14:0) (EC 2.3.1.51), encoded by P700755_RS09005 and P700755_RS07220.
- CTP + 1,2-ditetradecanoyl-sn-glycerol 3-phosphate <=> PPi + H+ + CDP-1,2-ditetradecanoylglycerol in the cytosol. CDP-diacylglycerol synthetase (n-C14:0) (EC 2.7.7.41), encoded by P700755_RS01750.
- L-Serine + CDP-1,2-ditetradecanoylglycerol => CMP + 2 H+ + phosphatidylserine ditetradecanoyl in the cytosol. Phosphatidylserine syntase (n-C14:0) (EC 2.7.8.8), encoded by P700755_RS13165.
- 2 H+ + phosphatidylserine ditetradecanoyl <=> CO2 + phosphatidylethanolamine ditetradecanoyl in the cytosol. Phosphatidylserine decarboxylase (n-C14:0) (EC 4.1.1.65), encoded by P700755_RS01755.
- ATP + 1,2-Diacyl-sn-glycerol ditetradecanoyl <=> ADP + 1,2-ditetradecanoyl-sn-glycerol 3-phosphate in the cytosol. diacylglycerol kinase (n-C14:0) (EC 2.7.1.107), encoded by P700755_RS16445.
- ATP + 1,2-Diacyl-sn-glycerol ditetradec-7-enoyl <=> ADP + 1,2-ditetradec-7-enoyl-sn-glycerol 3-phosphate in the cytosol. diacylglycerol kinase (n-C14:1) (EC 2.7.1.107), encoded by P700755_RS16445.
- CTP + 1,2-ditetradec-7-enoyl-sn-glycerol 3-phosphate <=> PPi + H+ + CDP-1,2-ditetradec-7-enoylglycerol in the cytosol. CDP-diacylglycerol synthetase (n-C14:1) (EC 2.7.7.41), encoded by P700755_RS01750.
- L-Serine + CDP-1,2-ditetradec-7-enoylglycerol => CMP + 2 H+ + phosphatidylserine ditetradec-7-enoyl in the cytosol. Phosphatidylserine syntase (n-C14:1) (EC 2.7.8.8), encoded by P700755_RS13165.
- 2 H+ + phosphatidylserine ditetradec-7-enoyl <=> CO2 + phosphatidylethanolamine ditetradec-7-enoyl in the cytosol. Phosphatidylserine decarboxylase (n-C14:1) (EC 4.1.1.65), encoded by P700755_RS01755.
- H2O + Glycerophosphoglycerol => H+ + Glycerol-3-phosphate + Glycerol in the cytosol. Glycerophosphodiester phosphodiesterase (Glycerophosphoglycerol) (EC 3.1.4.46), encoded by P700755_RS01250.
- NADP + Glycerol-3-phosphate <=> NADPH + H+ + Glycerone-phosphate in the cytosol. sn-Glycerol-3-phosphate:NADP+ 2-oxidoreductase (EC 1.1.1.94), encoded by P700755_RS07770.
- NAD + Glycerol-3-phosphate <=> NADH + H+ + Glycerone-phosphate in the cytosol. sn-Glycerol-3-phosphate:NAD+ 2-oxidoreductase (EC 1.1.1.8, 1.1.1.94), encoded by P700755_RS07770.
- H+ + Glycerol-3-phosphate + Octadecanoyl-ACP => ACP + 1-octadecanoyl-sn-glycerol 3-phosphate in the cytosol. glycerol-3-phosphate acyltransferase (C18:0) (EC 2.3.1.15), no gene assigned.
- 2 H+ + Octadecanoyl-ACP + 1-octadecanoyl-sn-glycerol 3-phosphate => ACP + 1,2-dioctadecanoyl-sn-glycerol 3-phosphate in the cytosol. 1-octadecanoyl-sn-glycerol 3-phosphate O-acyltransferase (n-C18:0) (EC 2.3.1.51), encoded by P700755_RS09005 and P700755_RS07220.
- CTP + 1,2-dioctadecanoyl-sn-glycerol 3-phosphate <=> PPi + H+ + CDP-1,2-dioctadecanoylglycerol in the cytosol. CDP-diacylglycerol synthetase (n-C18:0) (EC 2.7.7.41), encoded by P700755_RS01750.
- L-Serine + CDP-1,2-dioctadecanoylglycerol => CMP + 2 H+ + phosphatidylserine dioctadecanoyl in the cytosol. Phosphatidylserine syntase (n-C18:0) (EC 2.7.8.8), encoded by P700755_RS13165.
- 2 H+ + phosphatidylserine dioctadecanoyl <=> CO2 + phosphatidylethanolamine dioctadecanoyl in the cytosol. Phosphatidylserine decarboxylase (n-C18:0) (EC 4.1.1.65), encoded by P700755_RS01755.
- Glycerol-3-phosphate + CDP-1,2-dioctadecanoylglycerol => CMP + Phosphatidylglycerophosphate dioctadecanoyl in the cytosol. Phosphatidylglycerol synthase (n-C18:0) (EC 2.7.8.5), no gene assigned.
- H2O + Phosphatidylglycerophosphate dioctadecanoyl => Phosphate + H+ + Phosphatidylglycerol dioctadecanoyl in the cytosol. phosphatidylglycerol phosphate phosphatase (n-C18:0) (EC 3.1.3.27), no gene assigned.
- ATP + 1,2-Diacyl-sn-glycerol dioctadecanoyl <=> ADP + 1,2-dioctadecanoyl-sn-glycerol 3-phosphate in the cytosol. diacylglycerol kinase (n-C18:0) (EC 2.7.1.107), encoded by P700755_RS16445.
- H+ + Dodecanoyl-ACP + 1-dodecanoyl-sn-glycerol 3-phosphate => ACP + 1,2-didodecanoyl-sn-glycerol 3-phosphate in the cytosol. 1-tetradecanoyl-sn-glycerol 3-phosphate O-acyltransferase (n-C12:0) (EC 2.3.1.51), encoded by P700755_RS09005 and P700755_RS07220.
- CTP + 1,2-didodecanoyl-sn-glycerol 3-phosphate <=> PPi + H+ + CDP-1,2-didodecanoylglycerol in the cytosol. CDP-diacylglycerol synthetase (n-C12:0) (EC 2.7.7.41), encoded by P700755_RS01750.
- L-Serine + CDP-1,2-didodecanoylglycerol => CMP + 2 H+ + phosphatidylserine didodecanoyl in the cytosol. Phosphatidylserine syntase (n-C12:0) (EC 2.7.8.8), encoded by P700755_RS13165.
- 2 H+ + phosphatidylserine didodecanoyl <=> CO2 + phosphatidylethanolamine didodecanoyl in the cytosol. Phosphatidylserine decarboxylase (n-C12:0) (EC 4.1.1.65), encoded by P700755_RS01755.
- ATP + 1,2-Diacyl-sn-glycerol didodecanoyl <=> ADP + 1,2-didodecanoyl-sn-glycerol 3-phosphate in the cytosol. diacylglycerol kinase (n-C12:0) (EC 2.7.1.107), encoded by P700755_RS16445.
- H2O + Glycerophosphocholine => H+ + Glycerol-3-phosphate + Choline in the cytosol. sn-Glycero-3-phosphocholine glycerophosphohydrolase (EC 3.1.4.2, 3.1.4.46), encoded by P700755_RS01250.
- ATP + 1,2-Diacyl-sn-glycerol dioctadec-11-enoyl <=> ADP + 1,2-dioctadec-11-enoyl-sn-glycerol 3-phosphate in the cytosol. diacylglycerol kinase (n-C18:1) (EC 2.7.1.107), encoded by P700755_RS16445.
- CTP + 1,2-dioctadec-11-enoyl-sn-glycerol 3-phosphate <=> PPi + H+ + CDP-1,2-dioctadec-11-enoylglycerol in the cytosol. CDP-diacylglycerol synthetase (n-C18:1) (EC 2.7.7.41), encoded by P700755_RS01750.
- L-Serine + CDP-1,2-dioctadec-11-enoylglycerol => CMP + 2 H+ + phosphatidylserine dioctadec-11-enoyl in the cytosol. Phosphatidylserine syntase (n-C18:1) (EC 2.7.8.8), encoded by P700755_RS13165.
- 2 H+ + phosphatidylserine dioctadec-11-enoyl <=> CO2 + phosphatidylethanolamine dioctadec-11-enoyl in the cytosol. Phosphatidylserine decarboxylase (n-C18:1) (EC 4.1.1.65), encoded by P700755_RS01755.
- ATP + 1,2-Diacyl-sn-glycerol dihexadecanoyl <=> ADP + 1,2-dihexadecanoyl-sn-glycerol 3-phosphate in the cytosol. diacylglycerol kinase (n-C16:0) (EC 2.7.1.107), encoded by P700755_RS16445.
- CTP + 1,2-dihexadecanoyl-sn-glycerol 3-phosphate <=> PPi + H+ + CDP-1,2-dihexadecanoylglycerol in the cytosol. CDP-diacylglycerol synthetase (n-C16:0) (EC 2.7.7.41), encoded by P700755_RS01750.
- L-Serine + CDP-1,2-dihexadecanoylglycerol => CMP + 2 H+ + phosphatidylserine dihexadecanoyl in the cytosol. Phosphatidylserine syntase (n-C16:0) (EC 2.7.8.8), encoded by P700755_RS13165.
- 2 H+ + phosphatidylserine dihexadecanoyl <=> CO2 + phosphatidylethanolamine dihexadecanoyl in the cytosol. Phosphatidylserine decarboxylase (n-C16:0) (EC 4.1.1.65), encoded by P700755_RS01755.
- H+ + Palmitoyl-ACP + 1-hexadecanoyl-sn-glycerol 3-phosphate => ACP + 1,2-dihexadecanoyl-sn-glycerol 3-phosphate in the cytosol. 1-hexadecanoyl-sn-glycerol 3-phosphate O-acyltransferase (n-C16:0) (EC 2.3.1.51), encoded by P700755_RS09005 and P700755_RS07220.
- H+ + Tetradecenoyl-ACP + 1-tetradec-7-enoyl-sn-glycerol 3-phosphate => ACP + 1,2-ditetradec-7-enoyl-sn-glycerol 3-phosphate in the cytosol. 1-tetradec-7-enoyl-sn-glycerol 3-phosphate O-acyltransferase (n-C14:1) (EC 2.3.1.51), encoded by P700755_RS09005 and P700755_RS07220.
- H+ + Octadecenoyl-ACP + 1-octadec-11-enoyl-sn-glycerol 3-phosphate => ACP + 1,2-dioctadec-11-enoyl-sn-glycerol 3-phosphate in the cytosol. 1-octadec-7-enoyl-sn-glycerol 3-phosphate O-acyltransferase (n-C18:1) (EC 2.3.1.51), encoded by P700755_RS09005 and P700755_RS07220.
- H2O + Glycerophosphoethanolamine => H+ + Glycerol-3-phosphate + Aminoethanol in the cytosol. sn-Glycero-3-phosphoethanolamine glycerophosphohydrolase (EC 3.1.4.2, 3.1.4.46), encoded by P700755_RS01250.
- H+ + Hexadecenoyl-ACP + 1-hexadec-9-enoyl-sn-glycerol 3-phosphate => ACP + 1,2-dihexadec-9-enoyl-sn-glycerol 3-phosphate in the cytosol. 1-hexadec-7-enoyl-sn-glycerol 3-phosphate O-acyltransferase (n-C16:1) (EC 2.3.1.51), encoded by P700755_RS09005 and P700755_RS07220.
- CTP + 1,2-dihexadec-9-enoyl-sn-glycerol 3-phosphate <=> PPi + H+ + CDP-1,2-dihexadec-9-enoylglycerol in the cytosol. CDP-diacylglycerol synthetase (n-C16:1) (EC 2.7.7.41), encoded by P700755_RS01750.
- L-Serine + CDP-1,2-dihexadec-9-enoylglycerol => CMP + 2 H+ + phosphatidylserine dihexadec-9-enoyl in the cytosol. Phosphatidylserine syntase (n-C16:1) (EC 2.7.8.8), encoded by P700755_RS13165.
- 2 H+ + phosphatidylserine dihexadec-9-enoyl <=> CO2 + phosphatidylethanolamine dihexadec-9enoyl in the cytosol. Phosphatidylserine decarboxylase (n-C16:1) (EC 4.1.1.65), encoded by P700755_RS01755.
- ATP + 1,2-Diacyl-sn-glycerol dihexadec-9-enoyl <=> ADP + 1,2-dihexadec-9-enoyl-sn-glycerol 3-phosphate in the cytosol. diacylglycerol kinase (n-C16:1) (EC 2.7.1.107), encoded by P700755_RS16445.